Cardiolipin Biosynthesis CL(8:0/20:0/a-21:0/25:0) (SMP0245901)

Organism: Homo sapiens
Category: Metabolite Pathway / Metabolic

Summary:
Cardiolipin (CL) is an important component of the inner mitochondrial membrane where it constitutes about 20% of the total lipid composition. It is essential for the optimal function of numerous enzymes that are involved in mitochondrial energy metabolism (Wikipedia). Cardiolipin biosynthesis occurs mainly in the mitochondria, but there also exists an alternative synthesis route for CDP-diacylglycerol that takes place in the endoplasmic reticulum. This second route may supplement this pathway. All membrane-localized enzymes are coloured dark green in the image. First, dihydroxyacetone phosphate (or glycerone phosphate) from glycolysis is used by the cytosolic enzyme glycerol-3-phosphate dehydrogenase [NAD(+)] to synthesize sn-glycerol 3-phosphate. Second, the mitochondrial outer membrane enzyme glycerol-3-phosphate acyltransferase esterifies an acyl-group to the sn-1 position of sn-glycerol 3-phosphate to form 1-acyl-sn-glycerol 3-phosphate (lysophosphatidic acid or LPA). Third, the enzyme 1-acyl-sn-glycerol-3-phosphate acyltransferase converts LPA into phosphatidic acid (PA or 1,2-diacyl-sn-glycerol 3-phosphate) by esterifying an acyl-group to the sn-2 position of the glycerol backbone. PA is then transferred to the inner mitochondrial membrane to continue cardiolipin synthesis. Fourth, magnesium-dependent phosphatidate cytidylyltransferase catalyzes the conversion of PA into CDP-diacylglycerol. Fifth, CDP-diacylglycerol--glycerol-3-phosphate 3-phosphatidyltransferase synthesizes phosphatidylglycerophosphate (PGP). Sixth, phosphatidylglycerophosphatase and protein-tyrosine phosphatase dephosphorylates PGP to form phosphatidylglycerol (PG). Last, cardiolipin synthase catalyzes the synthesis of cardiolipin by transferring a phosphatidyl group from a second CDP-diacylglycerol to PG. It requires a divalent metal cation cofactor.

Reactions among these elements:
1. Dihydroxyacetone phosphate + NADH => Glycerol 3-phosphate + NAD; catalysed by Glycerol-3-phosphate dehydrogenase [NAD(+)], cytoplasmic (GPD1)
2. Octanoyl-CoA + Glycerol 3-phosphate => Coenzyme A + LysoPA(8:0/0:0); catalysed by Glycerol-3-phosphate acyltransferase (GPAM)

Proteins:
Glycerol-3-phosphate dehydrogenase [NAD(+)], cytoplasmic (GPD1, P21695); 1-Acyl-sn-glycerol-3-phosphate acyltransferase epsilon (AGPAT5, Q9NUQ2); Phosphatidate cytidylyltransferase 2 (CDS2, O95674); CDP-diacylglycerol--glycerol-3-phosphate 3-phosphatidyltransferase, mitochondrial (PGS1, Q32NB8); Phosphatidylglycerophosphatase and protein-tyrosine phosphatase 1 (PTPMT1, Q8WUK0); Cardiolipin synthase (CRLS1, Q9UJA2); Glycerol-3-phosphate acyltransferase

Genes in the diagram:
GPAM

Metabolites:
Coenzyme A; Cytidine monophosphate; Cytidine triphosphate; Dihydroxyacetone phosphate; Eicosanoyl-CoA; Glycerol 3-phosphate; Hydrogen Ion; LysoPA(8:0/0:0); NAD; NADH; Octanoyl-CoA; PA(8:0/20:0); PG(16:0/16:0); Phosphate; Pyrophosphate; Water

References:
PMID 16678169, PMID 21173190, PMID 22409430, PMID 16460752, PMID 24549054, PMID 7772607, PMID 14702039, PMID 17974005